A KEGG organism pathway
Organism: Rhodococcus sp. DK176
The steps and any description are KEGG's general ones. This genome's genes are matched to them by orthology.
Only part of this genome's gene assignments is listed here.

Reactions
  4-Aminobutanoate <=> Succinate semialdehyde. 4-Aminobutanoate + 2-Oxoglutarate <=> Succinate semialdehyde + L-Glutamate (R01648, EC 2.6.1.19). Catalysed by 4-aminobutyrate aminotransferase / (S)-3-amino-2-methylpropionate transaminase / 5-aminovalerate transaminase: gabT (PSR88_28400).
  L-Glutamate <=> Ammonia + 2-Oxoglutarate. L-Glutamate + NADP+ + H2O <=> 2-Oxoglutarate + Ammonia + NADPH + H+ (R00248, EC 1.4.1.4). Catalysed by glutamate dehydrogenase (NADP+): gdhA (PSR88_07115).
  L-Glutamine => Ammonia + L-Glutamate. L-Glutamine + H2O <=> L-Glutamate + Ammonia (R00256, EC 6.3.5.5). Catalysed by carbamoyl-phosphate synthase large subunit: carB (PSR88_36110); carbamoyl-phosphate synthase small subunit: carA (PSR88_36105).
  L-Glutamine => Carbamoyl phosphate. 2 ATP + L-Glutamine + HCO3- + H2O <=> 2 ADP + Orthophosphate + L-Glutamate + Carbamoyl phosphate (R00575, EC 6.3.5.5). Catalysed by carbamoyl-phosphate synthase large subunit: carB; carbamoyl-phosphate synthase small subunit: carA.
  L-Glutamine => D-Glucosamine 6-phosphate. L-Glutamine + D-Fructose 6-phosphate <=> L-Glutamate + D-Glucosamine 6-phosphate (R00768, EC 2.6.1.16). Catalysed by glutamine---fructose-6-phosphate transaminase (isomerizing): glmS (PSR88_31335).
  L-Glutamine => 5-Phosphoribosylamine. 5-Phosphoribosylamine + Diphosphate + L-Glutamate <=> L-Glutamine + 5-Phospho-alpha-D-ribose 1-diphosphate + H2O (R01072, EC 2.4.2.14). Catalysed by amidophosphoribosyltransferase: purF (PSR88_24610).
  L-Aspartate <=> L-Asparagine. ATP + L-Aspartate + L-Glutamine + H2O <=> AMP + Diphosphate + L-Asparagine + L-Glutamate (R00578, EC 6.3.5.4). Catalysed by asparagine synthase (glutamine-hydrolysing): asnB (PSR88_05770), asnB (PSR88_25460).

The pathway described above: Alanine, aspartate and glutamate metabolism - Rhodococcus sp. DK176
KEGG pathway rhde00250
Class: Metabolism > Amino acid metabolism
